One subsystem of Generated by homology with MetaCyc database (JunGeng/Microbiota-D3), a genome-scale metabolic model of Ruminococcus champanellensis 18P13 = JCM 17042: 3 reactions and 3 genes.

1. glucose-1-phosphate thymidylyltransferase;dTDP-glucose pyrophosphorylase, EC 2.7.7.24
   alpha-D-glucopyranose 1-phosphate + H+ + dTTP -> dTDP-alpha-D-glucose + diphosphate  (system)
   Genes: rfbA

2. dTDP-glucose 4,6-dehydratase;dTDP-D-glucose 4,6-dehydratase;dTDP-glucose-4,6-dehydratase, EC 4.2.1.46
   dTDP-alpha-D-glucose -> dTDP-4-dehydro-6-deoxy-alpha-D-glucopyranose + H2O  (system)
   Genes: rfbB

3. dTDP-4-dehydro-6-deoxy-alpha-D-glucose 3,5-epimerase;dTDP-4-dehydrorhamnose 3,5-epimerase;dTDP-4-keto-6-deoxyglucose 3,5-epimerase;dTDP-4-dehydro-6-deoxy-glucose-3,5-epimerase;dTDP-alpha-L-rhamnose synthase, EC 5.1.3.13
   dTDP-4-dehydro-6-deoxy-alpha-D-glucopyranose -> dTDP-4-dehydro-beta-L-rhamnose  (system)
   Genes: rfbC

Subsystem: dTDP-L-daunosamine biosynthesis